One subsystem of ecModel_batch (SysBioChalmers/EnzymeConstrained_humanModels), a genome-scale metabolic model of Homo sapiens: 396 reactions and 34 genes (part 1 of 3).

1. HMR_6447
   13-carboxy-gamma-tocotrienol + ATP + CoA + 3 H+ + H2O + NAD+ + O2 => 11-carboxy-gamma-tocotrienol + AMP + H2O2 + NADH + PPi + propanoyl-CoA  (mitochondria)

2. (arm)
   11-carboxy-gamma-tocotrienol + ATP + CoA + H+ + H2O + NAD+ + O2 => pmet_HMR_6448  (mitochondria)
   Genes: ACAA1 or HSD17B10 or HADHA or ACOX3 or ACOT7 or ACOT8 or DECR1 or ACOT2 or ECHS1 or SLC27A1 or HSD17B4 or HADHB or HADH or SLC27A2 or SLC27A3 or AASDH or ACOX1 or ACSF2 or SLC27A4 or ACAA2 or ECI1 or ACSF3 or ACOT1 or ECI2 or AMACR or DECR2

3. (No1)
   1.8769e-05 prot_P09110 [extracellular] + pmet_HMR_6448 [mitochondria] => 9-carboxy-gamma-tocotrienol [mitochondria] + acetyl-CoA [mitochondria] + AMP [mitochondria] + H2O2 [mitochondria] + NADH [mitochondria] + PPi [mitochondria]
   Genes: ACAA1

4. (arm)
   9-carboxy-gamma-tocotrienol + ATP + CoA + 3 H+ + H2O + NAD+ + O2 => pmet_HMR_6450  (mitochondria)
   Genes: ACAA1 or HSD17B10 or HADHA or ACOX3 or ACOT7 or ACOT8 or ACOT2 or ECHS1 or SLC27A1 or HSD17B4 or HADHB or HADH or SLC27A2 or SLC27A3 or AASDH or ACOX1 or ACSF2 or SLC27A4 or ACAA2 or ACSF3 or ACOT1 or AMACR

5. (No1)
   1.8769e-05 prot_P09110 [extracellular] + pmet_HMR_6450 [mitochondria] => 7-carboxy-gamma-tocotrienol [mitochondria] + AMP [mitochondria] + H2O2 [mitochondria] + NADH [mitochondria] + PPi [mitochondria] + propanoyl-CoA [mitochondria]
   Genes: ACAA1

6. (arm)
   7-carboxy-gamma-tocotrienol + ATP + CoA + 3 H+ + H2O + NAD+ + O2 => pmet_HMR_6451  (mitochondria)
   Genes: ACAA1 or HSD17B10 or HADHA or ACOX3 or ACOT7 or ACOT8 or DECR1 or ACOT2 or ECHS1 or SLC27A1 or HSD17B4 or HADHB or HADH or SLC27A2 or SLC27A3 or AASDH or ACOX1 or ACSF2 or SLC27A4 or ACAA2 or ECI1 or ACSF3 or ACOT1 or ECI2 or AMACR or DECR2

7. (No1)
   1.8769e-05 prot_P09110 [extracellular] + pmet_HMR_6451 [mitochondria] => 5-carboxy-gamma-chromanol [mitochondria] + acetyl-CoA [mitochondria] + AMP [mitochondria] + H2O2 [mitochondria] + NADH [mitochondria] + PPi [mitochondria]
   Genes: ACAA1

8. (arm)
   5-carboxy-gamma-chromanol + ATP + CoA + H+ + H2O + NAD+ + O2 => pmet_HMR_6453  (mitochondria)
   Genes: ACAA1 or HSD17B10 or HADHA or ACOX3 or ACOT7 or ACOT8 or ACOT2 or ECHS1 or SLC27A1 or HSD17B4 or HADHB or HADH or SLC27A2 or SLC27A3 or AASDH or ACOX1 or ACSF2 or SLC27A4 or ACAA2 or ACSF3 or ACOT1 or AMACR

9. (No1)
   1.8769e-05 prot_P09110 [extracellular] + pmet_HMR_6453 [mitochondria] => AMP [mitochondria] + gamma-carboxyethyl-hydroxychroman [mitochondria] + H2O2 [mitochondria] + NADH [mitochondria] + PPi [mitochondria] + propanoyl-CoA [mitochondria]
   Genes: ACAA1

10. (No2)
   1.5288e-07 prot_Q99714 [extracellular] + pmet_HMR_6453 [mitochondria] => AMP [mitochondria] + gamma-carboxyethyl-hydroxychroman [mitochondria] + H2O2 [mitochondria] + NADH [mitochondria] + PPi [mitochondria] + propanoyl-CoA [mitochondria]
   Genes: HSD17B10

11. (No3)
   2.3837e-06 prot_P40939 [extracellular] + pmet_HMR_6453 [mitochondria] => AMP [mitochondria] + gamma-carboxyethyl-hydroxychroman [mitochondria] + H2O2 [mitochondria] + NADH [mitochondria] + PPi [mitochondria] + propanoyl-CoA [mitochondria]
   Genes: HADHA

12. (No4)
   12.8601 prot_O15254 [extracellular] + pmet_HMR_6453 [mitochondria] => AMP [mitochondria] + gamma-carboxyethyl-hydroxychroman [mitochondria] + H2O2 [mitochondria] + NADH [mitochondria] + PPi [mitochondria] + propanoyl-CoA [mitochondria]
   Genes: ACOX3

13. (No5)
   8.4175e-07 prot_O00154 [extracellular] + pmet_HMR_6453 [mitochondria] => AMP [mitochondria] + gamma-carboxyethyl-hydroxychroman [mitochondria] + H2O2 [mitochondria] + NADH [mitochondria] + PPi [mitochondria] + propanoyl-CoA [mitochondria]
   Genes: ACOT7

14. (No6)
   1.5964e-07 prot_O14734 [extracellular] + pmet_HMR_6453 [mitochondria] => AMP [mitochondria] + gamma-carboxyethyl-hydroxychroman [mitochondria] + H2O2 [mitochondria] + NADH [mitochondria] + PPi [mitochondria] + propanoyl-CoA [mitochondria]
   Genes: ACOT8

15. (No7)
   8.4175e-07 prot_P49753 [extracellular] + pmet_HMR_6453 [mitochondria] => AMP [mitochondria] + gamma-carboxyethyl-hydroxychroman [mitochondria] + H2O2 [mitochondria] + NADH [mitochondria] + PPi [mitochondria] + propanoyl-CoA [mitochondria]
   Genes: ACOT2

16. (No8)
   4.9017e-08 prot_P30084 [extracellular] + pmet_HMR_6453 [mitochondria] => AMP [mitochondria] + gamma-carboxyethyl-hydroxychroman [mitochondria] + H2O2 [mitochondria] + NADH [mitochondria] + PPi [mitochondria] + propanoyl-CoA [mitochondria]
   Genes: ECHS1

17. (No9)
   4.6296e-05 prot_Q6PCB7 [extracellular] + pmet_HMR_6453 [mitochondria] => AMP [mitochondria] + gamma-carboxyethyl-hydroxychroman [mitochondria] + H2O2 [mitochondria] + NADH [mitochondria] + PPi [mitochondria] + propanoyl-CoA [mitochondria]
   Genes: SLC27A1

18. (No10)
   1.4172e-06 prot_P51659 [extracellular] + pmet_HMR_6453 [mitochondria] => AMP [mitochondria] + gamma-carboxyethyl-hydroxychroman [mitochondria] + H2O2 [mitochondria] + NADH [mitochondria] + PPi [mitochondria] + propanoyl-CoA [mitochondria]
   Genes: HSD17B4

19. (No11)
   1.8769e-05 prot_P55084 [extracellular] + pmet_HMR_6453 [mitochondria] => AMP [mitochondria] + gamma-carboxyethyl-hydroxychroman [mitochondria] + H2O2 [mitochondria] + NADH [mitochondria] + PPi [mitochondria] + propanoyl-CoA [mitochondria]
   Genes: HADHB

20. (No12)
   1.5288e-07 prot_Q16836 [extracellular] + pmet_HMR_6453 [mitochondria] => AMP [mitochondria] + gamma-carboxyethyl-hydroxychroman [mitochondria] + H2O2 [mitochondria] + NADH [mitochondria] + PPi [mitochondria] + propanoyl-CoA [mitochondria]
   Genes: HADH

21. (No13)
   0.0095785 prot_O14975 [extracellular] + pmet_HMR_6453 [mitochondria] => AMP [mitochondria] + gamma-carboxyethyl-hydroxychroman [mitochondria] + H2O2 [mitochondria] + NADH [mitochondria] + PPi [mitochondria] + propanoyl-CoA [mitochondria]
   Genes: SLC27A2

22. (No14)
   4.6296e-05 prot_Q5K4L6 [extracellular] + pmet_HMR_6453 [mitochondria] => AMP [mitochondria] + gamma-carboxyethyl-hydroxychroman [mitochondria] + H2O2 [mitochondria] + NADH [mitochondria] + PPi [mitochondria] + propanoyl-CoA [mitochondria]
   Genes: SLC27A3

23. (No15)
   4.6296e-05 prot_Q4L235 [extracellular] + pmet_HMR_6453 [mitochondria] => AMP [mitochondria] + gamma-carboxyethyl-hydroxychroman [mitochondria] + H2O2 [mitochondria] + NADH [mitochondria] + PPi [mitochondria] + propanoyl-CoA [mitochondria]
   Genes: AASDH

24. (No16)
   12.8601 prot_Q15067 [extracellular] + pmet_HMR_6453 [mitochondria] => AMP [mitochondria] + gamma-carboxyethyl-hydroxychroman [mitochondria] + H2O2 [mitochondria] + NADH [mitochondria] + PPi [mitochondria] + propanoyl-CoA [mitochondria]
   Genes: ACOX1

25. (No17)
   4.6296e-05 prot_Q96CM8 [extracellular] + pmet_HMR_6453 [mitochondria] => AMP [mitochondria] + gamma-carboxyethyl-hydroxychroman [mitochondria] + H2O2 [mitochondria] + NADH [mitochondria] + PPi [mitochondria] + propanoyl-CoA [mitochondria]
   Genes: ACSF2

26. (No18)
   4.6296e-05 prot_Q6P1M0 [extracellular] + pmet_HMR_6453 [mitochondria] => AMP [mitochondria] + gamma-carboxyethyl-hydroxychroman [mitochondria] + H2O2 [mitochondria] + NADH [mitochondria] + PPi [mitochondria] + propanoyl-CoA [mitochondria]
   Genes: SLC27A4

27. (No19)
   1.8769e-05 prot_P42765 [extracellular] + pmet_HMR_6453 [mitochondria] => AMP [mitochondria] + gamma-carboxyethyl-hydroxychroman [mitochondria] + H2O2 [mitochondria] + NADH [mitochondria] + PPi [mitochondria] + propanoyl-CoA [mitochondria]
   Genes: ACAA2

28. (No20)
   4.6296e-05 prot_Q4G176 [extracellular] + pmet_HMR_6453 [mitochondria] => AMP [mitochondria] + gamma-carboxyethyl-hydroxychroman [mitochondria] + H2O2 [mitochondria] + NADH [mitochondria] + PPi [mitochondria] + propanoyl-CoA [mitochondria]
   Genes: ACSF3

29. (No21)
   8.4175e-07 prot_Q86TX2 [extracellular] + pmet_HMR_6453 [mitochondria] => AMP [mitochondria] + gamma-carboxyethyl-hydroxychroman [mitochondria] + H2O2 [mitochondria] + NADH [mitochondria] + PPi [mitochondria] + propanoyl-CoA [mitochondria]
   Genes: ACOT1

30. (No22)
   4.5612e-06 prot_Q9UHK6 [extracellular] + pmet_HMR_6453 [mitochondria] => AMP [mitochondria] + gamma-carboxyethyl-hydroxychroman [mitochondria] + H2O2 [mitochondria] + NADH [mitochondria] + PPi [mitochondria] + propanoyl-CoA [mitochondria]
   Genes: AMACR

31. (No2)
   1.5288e-07 prot_Q99714 [extracellular] + pmet_HMR_6451 [mitochondria] => 5-carboxy-gamma-chromanol [mitochondria] + acetyl-CoA [mitochondria] + AMP [mitochondria] + H2O2 [mitochondria] + NADH [mitochondria] + PPi [mitochondria]
   Genes: HSD17B10

32. (No3)
   2.3837e-06 prot_P40939 [extracellular] + pmet_HMR_6451 [mitochondria] => 5-carboxy-gamma-chromanol [mitochondria] + acetyl-CoA [mitochondria] + AMP [mitochondria] + H2O2 [mitochondria] + NADH [mitochondria] + PPi [mitochondria]
   Genes: HADHA

33. (No4)
   12.8601 prot_O15254 [extracellular] + pmet_HMR_6451 [mitochondria] => 5-carboxy-gamma-chromanol [mitochondria] + acetyl-CoA [mitochondria] + AMP [mitochondria] + H2O2 [mitochondria] + NADH [mitochondria] + PPi [mitochondria]
   Genes: ACOX3

34. (No5)
   8.4175e-07 prot_O00154 [extracellular] + pmet_HMR_6451 [mitochondria] => 5-carboxy-gamma-chromanol [mitochondria] + acetyl-CoA [mitochondria] + AMP [mitochondria] + H2O2 [mitochondria] + NADH [mitochondria] + PPi [mitochondria]
   Genes: ACOT7

35. (No6)
   1.5964e-07 prot_O14734 [extracellular] + pmet_HMR_6451 [mitochondria] => 5-carboxy-gamma-chromanol [mitochondria] + acetyl-CoA [mitochondria] + AMP [mitochondria] + H2O2 [mitochondria] + NADH [mitochondria] + PPi [mitochondria]
   Genes: ACOT8

36. (No7)
   6.4094e-05 prot_Q16698 [extracellular] + pmet_HMR_6451 [mitochondria] => 5-carboxy-gamma-chromanol [mitochondria] + acetyl-CoA [mitochondria] + AMP [mitochondria] + H2O2 [mitochondria] + NADH [mitochondria] + PPi [mitochondria]
   Genes: DECR1

37. (No8)
   8.4175e-07 prot_P49753 [extracellular] + pmet_HMR_6451 [mitochondria] => 5-carboxy-gamma-chromanol [mitochondria] + acetyl-CoA [mitochondria] + AMP [mitochondria] + H2O2 [mitochondria] + NADH [mitochondria] + PPi [mitochondria]
   Genes: ACOT2

38. (No9)
   4.9017e-08 prot_P30084 [extracellular] + pmet_HMR_6451 [mitochondria] => 5-carboxy-gamma-chromanol [mitochondria] + acetyl-CoA [mitochondria] + AMP [mitochondria] + H2O2 [mitochondria] + NADH [mitochondria] + PPi [mitochondria]
   Genes: ECHS1

39. (No10)
   4.6296e-05 prot_Q6PCB7 [extracellular] + pmet_HMR_6451 [mitochondria] => 5-carboxy-gamma-chromanol [mitochondria] + acetyl-CoA [mitochondria] + AMP [mitochondria] + H2O2 [mitochondria] + NADH [mitochondria] + PPi [mitochondria]
   Genes: SLC27A1

40. (No11)
   1.4172e-06 prot_P51659 [extracellular] + pmet_HMR_6451 [mitochondria] => 5-carboxy-gamma-chromanol [mitochondria] + acetyl-CoA [mitochondria] + AMP [mitochondria] + H2O2 [mitochondria] + NADH [mitochondria] + PPi [mitochondria]
   Genes: HSD17B4

41. (No12)
   1.8769e-05 prot_P55084 [extracellular] + pmet_HMR_6451 [mitochondria] => 5-carboxy-gamma-chromanol [mitochondria] + acetyl-CoA [mitochondria] + AMP [mitochondria] + H2O2 [mitochondria] + NADH [mitochondria] + PPi [mitochondria]
   Genes: HADHB

42. (No13)
   1.5288e-07 prot_Q16836 [extracellular] + pmet_HMR_6451 [mitochondria] => 5-carboxy-gamma-chromanol [mitochondria] + acetyl-CoA [mitochondria] + AMP [mitochondria] + H2O2 [mitochondria] + NADH [mitochondria] + PPi [mitochondria]
   Genes: HADH

43. (No14)
   0.0095785 prot_O14975 [extracellular] + pmet_HMR_6451 [mitochondria] => 5-carboxy-gamma-chromanol [mitochondria] + acetyl-CoA [mitochondria] + AMP [mitochondria] + H2O2 [mitochondria] + NADH [mitochondria] + PPi [mitochondria]
   Genes: SLC27A2

44. (No15)
   4.6296e-05 prot_Q5K4L6 [extracellular] + pmet_HMR_6451 [mitochondria] => 5-carboxy-gamma-chromanol [mitochondria] + acetyl-CoA [mitochondria] + AMP [mitochondria] + H2O2 [mitochondria] + NADH [mitochondria] + PPi [mitochondria]
   Genes: SLC27A3

45. (No16)
   4.6296e-05 prot_Q4L235 [extracellular] + pmet_HMR_6451 [mitochondria] => 5-carboxy-gamma-chromanol [mitochondria] + acetyl-CoA [mitochondria] + AMP [mitochondria] + H2O2 [mitochondria] + NADH [mitochondria] + PPi [mitochondria]
   Genes: AASDH

46. (No17)
   12.8601 prot_Q15067 [extracellular] + pmet_HMR_6451 [mitochondria] => 5-carboxy-gamma-chromanol [mitochondria] + acetyl-CoA [mitochondria] + AMP [mitochondria] + H2O2 [mitochondria] + NADH [mitochondria] + PPi [mitochondria]
   Genes: ACOX1

47. (No18)
   4.6296e-05 prot_Q96CM8 [extracellular] + pmet_HMR_6451 [mitochondria] => 5-carboxy-gamma-chromanol [mitochondria] + acetyl-CoA [mitochondria] + AMP [mitochondria] + H2O2 [mitochondria] + NADH [mitochondria] + PPi [mitochondria]
   Genes: ACSF2

48. (No19)
   4.6296e-05 prot_Q6P1M0 [extracellular] + pmet_HMR_6451 [mitochondria] => 5-carboxy-gamma-chromanol [mitochondria] + acetyl-CoA [mitochondria] + AMP [mitochondria] + H2O2 [mitochondria] + NADH [mitochondria] + PPi [mitochondria]
   Genes: SLC27A4

49. (No20)
   1.8769e-05 prot_P42765 [extracellular] + pmet_HMR_6451 [mitochondria] => 5-carboxy-gamma-chromanol [mitochondria] + acetyl-CoA [mitochondria] + AMP [mitochondria] + H2O2 [mitochondria] + NADH [mitochondria] + PPi [mitochondria]
   Genes: ACAA2

50. (No21)
   1.0175e-05 prot_P42126 [extracellular] + pmet_HMR_6451 [mitochondria] => 5-carboxy-gamma-chromanol [mitochondria] + acetyl-CoA [mitochondria] + AMP [mitochondria] + H2O2 [mitochondria] + NADH [mitochondria] + PPi [mitochondria]
   Genes: ECI1

51. (No22)
   4.6296e-05 prot_Q4G176 [extracellular] + pmet_HMR_6451 [mitochondria] => 5-carboxy-gamma-chromanol [mitochondria] + acetyl-CoA [mitochondria] + AMP [mitochondria] + H2O2 [mitochondria] + NADH [mitochondria] + PPi [mitochondria]
   Genes: ACSF3

52. (No23)
   8.4175e-07 prot_Q86TX2 [extracellular] + pmet_HMR_6451 [mitochondria] => 5-carboxy-gamma-chromanol [mitochondria] + acetyl-CoA [mitochondria] + AMP [mitochondria] + H2O2 [mitochondria] + NADH [mitochondria] + PPi [mitochondria]
   Genes: ACOT1

53. (No24)
   1.0175e-05 prot_O75521 [extracellular] + pmet_HMR_6451 [mitochondria] => 5-carboxy-gamma-chromanol [mitochondria] + acetyl-CoA [mitochondria] + AMP [mitochondria] + H2O2 [mitochondria] + NADH [mitochondria] + PPi [mitochondria]
   Genes: ECI2

54. (No25)
   4.5612e-06 prot_Q9UHK6 [extracellular] + pmet_HMR_6451 [mitochondria] => 5-carboxy-gamma-chromanol [mitochondria] + acetyl-CoA [mitochondria] + AMP [mitochondria] + H2O2 [mitochondria] + NADH [mitochondria] + PPi [mitochondria]
   Genes: AMACR

55. (No26)
   6.4094e-05 prot_Q9NUI1 [extracellular] + pmet_HMR_6451 [mitochondria] => 5-carboxy-gamma-chromanol [mitochondria] + acetyl-CoA [mitochondria] + AMP [mitochondria] + H2O2 [mitochondria] + NADH [mitochondria] + PPi [mitochondria]
   Genes: DECR2

56. (No2)
   1.5288e-07 prot_Q99714 [extracellular] + pmet_HMR_6450 [mitochondria] => 7-carboxy-gamma-tocotrienol [mitochondria] + AMP [mitochondria] + H2O2 [mitochondria] + NADH [mitochondria] + PPi [mitochondria] + propanoyl-CoA [mitochondria]
   Genes: HSD17B10

57. (No3)
   2.3837e-06 prot_P40939 [extracellular] + pmet_HMR_6450 [mitochondria] => 7-carboxy-gamma-tocotrienol [mitochondria] + AMP [mitochondria] + H2O2 [mitochondria] + NADH [mitochondria] + PPi [mitochondria] + propanoyl-CoA [mitochondria]
   Genes: HADHA

58. (No4)
   12.8601 prot_O15254 [extracellular] + pmet_HMR_6450 [mitochondria] => 7-carboxy-gamma-tocotrienol [mitochondria] + AMP [mitochondria] + H2O2 [mitochondria] + NADH [mitochondria] + PPi [mitochondria] + propanoyl-CoA [mitochondria]
   Genes: ACOX3

59. (No5)
   8.4175e-07 prot_O00154 [extracellular] + pmet_HMR_6450 [mitochondria] => 7-carboxy-gamma-tocotrienol [mitochondria] + AMP [mitochondria] + H2O2 [mitochondria] + NADH [mitochondria] + PPi [mitochondria] + propanoyl-CoA [mitochondria]
   Genes: ACOT7

60. (No6)
   1.5964e-07 prot_O14734 [extracellular] + pmet_HMR_6450 [mitochondria] => 7-carboxy-gamma-tocotrienol [mitochondria] + AMP [mitochondria] + H2O2 [mitochondria] + NADH [mitochondria] + PPi [mitochondria] + propanoyl-CoA [mitochondria]
   Genes: ACOT8

61. (No7)
   8.4175e-07 prot_P49753 [extracellular] + pmet_HMR_6450 [mitochondria] => 7-carboxy-gamma-tocotrienol [mitochondria] + AMP [mitochondria] + H2O2 [mitochondria] + NADH [mitochondria] + PPi [mitochondria] + propanoyl-CoA [mitochondria]
   Genes: ACOT2

62. (No8)
   4.9017e-08 prot_P30084 [extracellular] + pmet_HMR_6450 [mitochondria] => 7-carboxy-gamma-tocotrienol [mitochondria] + AMP [mitochondria] + H2O2 [mitochondria] + NADH [mitochondria] + PPi [mitochondria] + propanoyl-CoA [mitochondria]
   Genes: ECHS1

63. (No9)
   4.6296e-05 prot_Q6PCB7 [extracellular] + pmet_HMR_6450 [mitochondria] => 7-carboxy-gamma-tocotrienol [mitochondria] + AMP [mitochondria] + H2O2 [mitochondria] + NADH [mitochondria] + PPi [mitochondria] + propanoyl-CoA [mitochondria]
   Genes: SLC27A1

64. (No10)
   1.4172e-06 prot_P51659 [extracellular] + pmet_HMR_6450 [mitochondria] => 7-carboxy-gamma-tocotrienol [mitochondria] + AMP [mitochondria] + H2O2 [mitochondria] + NADH [mitochondria] + PPi [mitochondria] + propanoyl-CoA [mitochondria]
   Genes: HSD17B4

65. (No11)
   1.8769e-05 prot_P55084 [extracellular] + pmet_HMR_6450 [mitochondria] => 7-carboxy-gamma-tocotrienol [mitochondria] + AMP [mitochondria] + H2O2 [mitochondria] + NADH [mitochondria] + PPi [mitochondria] + propanoyl-CoA [mitochondria]
   Genes: HADHB

66. (No12)
   1.5288e-07 prot_Q16836 [extracellular] + pmet_HMR_6450 [mitochondria] => 7-carboxy-gamma-tocotrienol [mitochondria] + AMP [mitochondria] + H2O2 [mitochondria] + NADH [mitochondria] + PPi [mitochondria] + propanoyl-CoA [mitochondria]
   Genes: HADH

67. (No13)
   0.0095785 prot_O14975 [extracellular] + pmet_HMR_6450 [mitochondria] => 7-carboxy-gamma-tocotrienol [mitochondria] + AMP [mitochondria] + H2O2 [mitochondria] + NADH [mitochondria] + PPi [mitochondria] + propanoyl-CoA [mitochondria]
   Genes: SLC27A2

68. (No14)
   4.6296e-05 prot_Q5K4L6 [extracellular] + pmet_HMR_6450 [mitochondria] => 7-carboxy-gamma-tocotrienol [mitochondria] + AMP [mitochondria] + H2O2 [mitochondria] + NADH [mitochondria] + PPi [mitochondria] + propanoyl-CoA [mitochondria]
   Genes: SLC27A3

69. (No15)
   4.6296e-05 prot_Q4L235 [extracellular] + pmet_HMR_6450 [mitochondria] => 7-carboxy-gamma-tocotrienol [mitochondria] + AMP [mitochondria] + H2O2 [mitochondria] + NADH [mitochondria] + PPi [mitochondria] + propanoyl-CoA [mitochondria]
   Genes: AASDH

70. (No16)
   12.8601 prot_Q15067 [extracellular] + pmet_HMR_6450 [mitochondria] => 7-carboxy-gamma-tocotrienol [mitochondria] + AMP [mitochondria] + H2O2 [mitochondria] + NADH [mitochondria] + PPi [mitochondria] + propanoyl-CoA [mitochondria]
   Genes: ACOX1

71. (No17)
   4.6296e-05 prot_Q96CM8 [extracellular] + pmet_HMR_6450 [mitochondria] => 7-carboxy-gamma-tocotrienol [mitochondria] + AMP [mitochondria] + H2O2 [mitochondria] + NADH [mitochondria] + PPi [mitochondria] + propanoyl-CoA [mitochondria]
   Genes: ACSF2

72. (No18)
   4.6296e-05 prot_Q6P1M0 [extracellular] + pmet_HMR_6450 [mitochondria] => 7-carboxy-gamma-tocotrienol [mitochondria] + AMP [mitochondria] + H2O2 [mitochondria] + NADH [mitochondria] + PPi [mitochondria] + propanoyl-CoA [mitochondria]
   Genes: SLC27A4

73. (No19)
   1.8769e-05 prot_P42765 [extracellular] + pmet_HMR_6450 [mitochondria] => 7-carboxy-gamma-tocotrienol [mitochondria] + AMP [mitochondria] + H2O2 [mitochondria] + NADH [mitochondria] + PPi [mitochondria] + propanoyl-CoA [mitochondria]
   Genes: ACAA2

74. (No20)
   4.6296e-05 prot_Q4G176 [extracellular] + pmet_HMR_6450 [mitochondria] => 7-carboxy-gamma-tocotrienol [mitochondria] + AMP [mitochondria] + H2O2 [mitochondria] + NADH [mitochondria] + PPi [mitochondria] + propanoyl-CoA [mitochondria]
   Genes: ACSF3

75. (No21)
   8.4175e-07 prot_Q86TX2 [extracellular] + pmet_HMR_6450 [mitochondria] => 7-carboxy-gamma-tocotrienol [mitochondria] + AMP [mitochondria] + H2O2 [mitochondria] + NADH [mitochondria] + PPi [mitochondria] + propanoyl-CoA [mitochondria]
   Genes: ACOT1

76. (No22)
   4.5612e-06 prot_Q9UHK6 [extracellular] + pmet_HMR_6450 [mitochondria] => 7-carboxy-gamma-tocotrienol [mitochondria] + AMP [mitochondria] + H2O2 [mitochondria] + NADH [mitochondria] + PPi [mitochondria] + propanoyl-CoA [mitochondria]
   Genes: AMACR

77. (No2)
   1.5288e-07 prot_Q99714 [extracellular] + pmet_HMR_6448 [mitochondria] => 9-carboxy-gamma-tocotrienol [mitochondria] + acetyl-CoA [mitochondria] + AMP [mitochondria] + H2O2 [mitochondria] + NADH [mitochondria] + PPi [mitochondria]
   Genes: HSD17B10

78. (No3)
   2.3837e-06 prot_P40939 [extracellular] + pmet_HMR_6448 [mitochondria] => 9-carboxy-gamma-tocotrienol [mitochondria] + acetyl-CoA [mitochondria] + AMP [mitochondria] + H2O2 [mitochondria] + NADH [mitochondria] + PPi [mitochondria]
   Genes: HADHA

79. (No4)
   12.8601 prot_O15254 [extracellular] + pmet_HMR_6448 [mitochondria] => 9-carboxy-gamma-tocotrienol [mitochondria] + acetyl-CoA [mitochondria] + AMP [mitochondria] + H2O2 [mitochondria] + NADH [mitochondria] + PPi [mitochondria]
   Genes: ACOX3

80. (No5)
   8.4175e-07 prot_O00154 [extracellular] + pmet_HMR_6448 [mitochondria] => 9-carboxy-gamma-tocotrienol [mitochondria] + acetyl-CoA [mitochondria] + AMP [mitochondria] + H2O2 [mitochondria] + NADH [mitochondria] + PPi [mitochondria]
   Genes: ACOT7

81. (No6)
   1.5964e-07 prot_O14734 [extracellular] + pmet_HMR_6448 [mitochondria] => 9-carboxy-gamma-tocotrienol [mitochondria] + acetyl-CoA [mitochondria] + AMP [mitochondria] + H2O2 [mitochondria] + NADH [mitochondria] + PPi [mitochondria]
   Genes: ACOT8

82. (No7)
   6.4094e-05 prot_Q16698 [extracellular] + pmet_HMR_6448 [mitochondria] => 9-carboxy-gamma-tocotrienol [mitochondria] + acetyl-CoA [mitochondria] + AMP [mitochondria] + H2O2 [mitochondria] + NADH [mitochondria] + PPi [mitochondria]
   Genes: DECR1

83. (No8)
   8.4175e-07 prot_P49753 [extracellular] + pmet_HMR_6448 [mitochondria] => 9-carboxy-gamma-tocotrienol [mitochondria] + acetyl-CoA [mitochondria] + AMP [mitochondria] + H2O2 [mitochondria] + NADH [mitochondria] + PPi [mitochondria]
   Genes: ACOT2

84. (No9)
   4.9017e-08 prot_P30084 [extracellular] + pmet_HMR_6448 [mitochondria] => 9-carboxy-gamma-tocotrienol [mitochondria] + acetyl-CoA [mitochondria] + AMP [mitochondria] + H2O2 [mitochondria] + NADH [mitochondria] + PPi [mitochondria]
   Genes: ECHS1

85. (No10)
   4.6296e-05 prot_Q6PCB7 [extracellular] + pmet_HMR_6448 [mitochondria] => 9-carboxy-gamma-tocotrienol [mitochondria] + acetyl-CoA [mitochondria] + AMP [mitochondria] + H2O2 [mitochondria] + NADH [mitochondria] + PPi [mitochondria]
   Genes: SLC27A1

86. (No11)
   1.4172e-06 prot_P51659 [extracellular] + pmet_HMR_6448 [mitochondria] => 9-carboxy-gamma-tocotrienol [mitochondria] + acetyl-CoA [mitochondria] + AMP [mitochondria] + H2O2 [mitochondria] + NADH [mitochondria] + PPi [mitochondria]
   Genes: HSD17B4

87. (No12)
   1.8769e-05 prot_P55084 [extracellular] + pmet_HMR_6448 [mitochondria] => 9-carboxy-gamma-tocotrienol [mitochondria] + acetyl-CoA [mitochondria] + AMP [mitochondria] + H2O2 [mitochondria] + NADH [mitochondria] + PPi [mitochondria]
   Genes: HADHB

88. (No13)
   1.5288e-07 prot_Q16836 [extracellular] + pmet_HMR_6448 [mitochondria] => 9-carboxy-gamma-tocotrienol [mitochondria] + acetyl-CoA [mitochondria] + AMP [mitochondria] + H2O2 [mitochondria] + NADH [mitochondria] + PPi [mitochondria]
   Genes: HADH

89. (No14)
   0.0095785 prot_O14975 [extracellular] + pmet_HMR_6448 [mitochondria] => 9-carboxy-gamma-tocotrienol [mitochondria] + acetyl-CoA [mitochondria] + AMP [mitochondria] + H2O2 [mitochondria] + NADH [mitochondria] + PPi [mitochondria]
   Genes: SLC27A2

90. (No15)
   4.6296e-05 prot_Q5K4L6 [extracellular] + pmet_HMR_6448 [mitochondria] => 9-carboxy-gamma-tocotrienol [mitochondria] + acetyl-CoA [mitochondria] + AMP [mitochondria] + H2O2 [mitochondria] + NADH [mitochondria] + PPi [mitochondria]
   Genes: SLC27A3

91. (No16)
   4.6296e-05 prot_Q4L235 [extracellular] + pmet_HMR_6448 [mitochondria] => 9-carboxy-gamma-tocotrienol [mitochondria] + acetyl-CoA [mitochondria] + AMP [mitochondria] + H2O2 [mitochondria] + NADH [mitochondria] + PPi [mitochondria]
   Genes: AASDH

92. (No17)
   12.8601 prot_Q15067 [extracellular] + pmet_HMR_6448 [mitochondria] => 9-carboxy-gamma-tocotrienol [mitochondria] + acetyl-CoA [mitochondria] + AMP [mitochondria] + H2O2 [mitochondria] + NADH [mitochondria] + PPi [mitochondria]
   Genes: ACOX1

93. (No18)
   4.6296e-05 prot_Q96CM8 [extracellular] + pmet_HMR_6448 [mitochondria] => 9-carboxy-gamma-tocotrienol [mitochondria] + acetyl-CoA [mitochondria] + AMP [mitochondria] + H2O2 [mitochondria] + NADH [mitochondria] + PPi [mitochondria]
   Genes: ACSF2

94. (No19)
   4.6296e-05 prot_Q6P1M0 [extracellular] + pmet_HMR_6448 [mitochondria] => 9-carboxy-gamma-tocotrienol [mitochondria] + acetyl-CoA [mitochondria] + AMP [mitochondria] + H2O2 [mitochondria] + NADH [mitochondria] + PPi [mitochondria]
   Genes: SLC27A4

95. (No20)
   1.8769e-05 prot_P42765 [extracellular] + pmet_HMR_6448 [mitochondria] => 9-carboxy-gamma-tocotrienol [mitochondria] + acetyl-CoA [mitochondria] + AMP [mitochondria] + H2O2 [mitochondria] + NADH [mitochondria] + PPi [mitochondria]
   Genes: ACAA2

96. (No21)
   1.0175e-05 prot_P42126 [extracellular] + pmet_HMR_6448 [mitochondria] => 9-carboxy-gamma-tocotrienol [mitochondria] + acetyl-CoA [mitochondria] + AMP [mitochondria] + H2O2 [mitochondria] + NADH [mitochondria] + PPi [mitochondria]
   Genes: ECI1

97. (No22)
   4.6296e-05 prot_Q4G176 [extracellular] + pmet_HMR_6448 [mitochondria] => 9-carboxy-gamma-tocotrienol [mitochondria] + acetyl-CoA [mitochondria] + AMP [mitochondria] + H2O2 [mitochondria] + NADH [mitochondria] + PPi [mitochondria]
   Genes: ACSF3

98. (No23)
   8.4175e-07 prot_Q86TX2 [extracellular] + pmet_HMR_6448 [mitochondria] => 9-carboxy-gamma-tocotrienol [mitochondria] + acetyl-CoA [mitochondria] + AMP [mitochondria] + H2O2 [mitochondria] + NADH [mitochondria] + PPi [mitochondria]
   Genes: ACOT1

99. (No24)
   1.0175e-05 prot_O75521 [extracellular] + pmet_HMR_6448 [mitochondria] => 9-carboxy-gamma-tocotrienol [mitochondria] + acetyl-CoA [mitochondria] + AMP [mitochondria] + H2O2 [mitochondria] + NADH [mitochondria] + PPi [mitochondria]
   Genes: ECI2

100. (No25)
   4.5612e-06 prot_Q9UHK6 [extracellular] + pmet_HMR_6448 [mitochondria] => 9-carboxy-gamma-tocotrienol [mitochondria] + acetyl-CoA [mitochondria] + AMP [mitochondria] + H2O2 [mitochondria] + NADH [mitochondria] + PPi [mitochondria]
   Genes: AMACR

101. (No26)
   6.4094e-05 prot_Q9NUI1 [extracellular] + pmet_HMR_6448 [mitochondria] => 9-carboxy-gamma-tocotrienol [mitochondria] + acetyl-CoA [mitochondria] + AMP [mitochondria] + H2O2 [mitochondria] + NADH [mitochondria] + PPi [mitochondria]
   Genes: DECR2

102. HMR_6470
   13-carboxy-gamma-tocopherol + ATP + CoA + H+ + H2O + NAD+ + O2 => 11-carboxy-gamma-chromanol + AMP + H2O2 + NADH + PPi + propanoyl-CoA  (mitochondria)

103. (arm)
   11-carboxy-gamma-chromanol + ATP + CoA + H+ + H2O + NAD+ + O2 => pmet_HMR_6471  (mitochondria)
   Genes: ACAA1 or HSD17B10 or HADHA or ACOX3 or ACOT7 or ACOT8 or ACOT2 or ECHS1 or SLC27A1 or HSD17B4 or HADHB or HADH or SLC27A2 or SLC27A3 or AASDH or ACOX1 or ACSF2 or SLC27A4 or ACAA2 or ACSF3 or ACOT1 or AMACR

104. (No1)
   1.8769e-05 prot_P09110 [extracellular] + pmet_HMR_6471 [mitochondria] => 9-carboxy-gamma-chromanol [mitochondria] + acetyl-CoA [mitochondria] + AMP [mitochondria] + H2O2 [mitochondria] + NADH [mitochondria] + PPi [mitochondria]
   Genes: ACAA1

105. (arm)
   9-carboxy-gamma-chromanol + ATP + CoA + H+ + H2O + NAD+ + O2 => pmet_HMR_6472  (mitochondria)
   Genes: ACAA1 or HSD17B10 or HADHA or ACOX3 or ACOT7 or ACOT8 or ACOT2 or ECHS1 or SLC27A1 or HSD17B4 or HADHB or HADH or SLC27A2 or SLC27A3 or AASDH or ACOX1 or ACSF2 or SLC27A4 or ACAA2 or ACSF3 or ACOT1 or AMACR

106. (No1)
   1.8769e-05 prot_P09110 [extracellular] + pmet_HMR_6472 [mitochondria] => 7-carboxy-gamma-chromanol [mitochondria] + AMP [mitochondria] + H2O2 [mitochondria] + NADH [mitochondria] + PPi [mitochondria] + propanoyl-CoA [mitochondria]
   Genes: ACAA1

107. (arm)
   7-carboxy-gamma-chromanol + ATP + CoA + H+ + H2O + NAD+ + O2 => pmet_HMR_6473  (mitochondria)
   Genes: ACAA1 or HSD17B10 or HADHA or ACOX3 or ACOT7 or ACOT8 or ACOT2 or ECHS1 or SLC27A1 or HSD17B4 or HADHB or HADH or SLC27A2 or SLC27A3 or AASDH or ACOX1 or ACSF2 or SLC27A4 or ACAA2 or ACSF3 or ACOT1 or AMACR

108. (No1)
   1.8769e-05 prot_P09110 [extracellular] + pmet_HMR_6473 [mitochondria] => 5-carboxy-gamma-chromanol [mitochondria] + acetyl-CoA [mitochondria] + AMP [mitochondria] + H2O2 [mitochondria] + NADH [mitochondria] + PPi [mitochondria]
   Genes: ACAA1

109. (No2)
   1.5288e-07 prot_Q99714 [extracellular] + pmet_HMR_6473 [mitochondria] => 5-carboxy-gamma-chromanol [mitochondria] + acetyl-CoA [mitochondria] + AMP [mitochondria] + H2O2 [mitochondria] + NADH [mitochondria] + PPi [mitochondria]
   Genes: HSD17B10

110. (No3)
   2.3837e-06 prot_P40939 [extracellular] + pmet_HMR_6473 [mitochondria] => 5-carboxy-gamma-chromanol [mitochondria] + acetyl-CoA [mitochondria] + AMP [mitochondria] + H2O2 [mitochondria] + NADH [mitochondria] + PPi [mitochondria]
   Genes: HADHA

111. (No4)
   12.8601 prot_O15254 [extracellular] + pmet_HMR_6473 [mitochondria] => 5-carboxy-gamma-chromanol [mitochondria] + acetyl-CoA [mitochondria] + AMP [mitochondria] + H2O2 [mitochondria] + NADH [mitochondria] + PPi [mitochondria]
   Genes: ACOX3

112. (No5)
   8.4175e-07 prot_O00154 [extracellular] + pmet_HMR_6473 [mitochondria] => 5-carboxy-gamma-chromanol [mitochondria] + acetyl-CoA [mitochondria] + AMP [mitochondria] + H2O2 [mitochondria] + NADH [mitochondria] + PPi [mitochondria]
   Genes: ACOT7

113. (No6)
   1.5964e-07 prot_O14734 [extracellular] + pmet_HMR_6473 [mitochondria] => 5-carboxy-gamma-chromanol [mitochondria] + acetyl-CoA [mitochondria] + AMP [mitochondria] + H2O2 [mitochondria] + NADH [mitochondria] + PPi [mitochondria]
   Genes: ACOT8

114. (No7)
   8.4175e-07 prot_P49753 [extracellular] + pmet_HMR_6473 [mitochondria] => 5-carboxy-gamma-chromanol [mitochondria] + acetyl-CoA [mitochondria] + AMP [mitochondria] + H2O2 [mitochondria] + NADH [mitochondria] + PPi [mitochondria]
   Genes: ACOT2

115. (No8)
   4.9017e-08 prot_P30084 [extracellular] + pmet_HMR_6473 [mitochondria] => 5-carboxy-gamma-chromanol [mitochondria] + acetyl-CoA [mitochondria] + AMP [mitochondria] + H2O2 [mitochondria] + NADH [mitochondria] + PPi [mitochondria]
   Genes: ECHS1

116. (No9)
   4.6296e-05 prot_Q6PCB7 [extracellular] + pmet_HMR_6473 [mitochondria] => 5-carboxy-gamma-chromanol [mitochondria] + acetyl-CoA [mitochondria] + AMP [mitochondria] + H2O2 [mitochondria] + NADH [mitochondria] + PPi [mitochondria]
   Genes: SLC27A1

117. (No10)
   1.4172e-06 prot_P51659 [extracellular] + pmet_HMR_6473 [mitochondria] => 5-carboxy-gamma-chromanol [mitochondria] + acetyl-CoA [mitochondria] + AMP [mitochondria] + H2O2 [mitochondria] + NADH [mitochondria] + PPi [mitochondria]
   Genes: HSD17B4

118. (No11)
   1.8769e-05 prot_P55084 [extracellular] + pmet_HMR_6473 [mitochondria] => 5-carboxy-gamma-chromanol [mitochondria] + acetyl-CoA [mitochondria] + AMP [mitochondria] + H2O2 [mitochondria] + NADH [mitochondria] + PPi [mitochondria]
   Genes: HADHB

119. (No12)
   1.5288e-07 prot_Q16836 [extracellular] + pmet_HMR_6473 [mitochondria] => 5-carboxy-gamma-chromanol [mitochondria] + acetyl-CoA [mitochondria] + AMP [mitochondria] + H2O2 [mitochondria] + NADH [mitochondria] + PPi [mitochondria]
   Genes: HADH

120. (No13)
   0.0095785 prot_O14975 [extracellular] + pmet_HMR_6473 [mitochondria] => 5-carboxy-gamma-chromanol [mitochondria] + acetyl-CoA [mitochondria] + AMP [mitochondria] + H2O2 [mitochondria] + NADH [mitochondria] + PPi [mitochondria]
   Genes: SLC27A2

121. (No14)
   4.6296e-05 prot_Q5K4L6 [extracellular] + pmet_HMR_6473 [mitochondria] => 5-carboxy-gamma-chromanol [mitochondria] + acetyl-CoA [mitochondria] + AMP [mitochondria] + H2O2 [mitochondria] + NADH [mitochondria] + PPi [mitochondria]
   Genes: SLC27A3

122. (No15)
   4.6296e-05 prot_Q4L235 [extracellular] + pmet_HMR_6473 [mitochondria] => 5-carboxy-gamma-chromanol [mitochondria] + acetyl-CoA [mitochondria] + AMP [mitochondria] + H2O2 [mitochondria] + NADH [mitochondria] + PPi [mitochondria]
   Genes: AASDH

123. (No16)
   12.8601 prot_Q15067 [extracellular] + pmet_HMR_6473 [mitochondria] => 5-carboxy-gamma-chromanol [mitochondria] + acetyl-CoA [mitochondria] + AMP [mitochondria] + H2O2 [mitochondria] + NADH [mitochondria] + PPi [mitochondria]
   Genes: ACOX1

124. (No17)
   4.6296e-05 prot_Q96CM8 [extracellular] + pmet_HMR_6473 [mitochondria] => 5-carboxy-gamma-chromanol [mitochondria] + acetyl-CoA [mitochondria] + AMP [mitochondria] + H2O2 [mitochondria] + NADH [mitochondria] + PPi [mitochondria]
   Genes: ACSF2

Subsystem: Vitamin E metabolism